One subsystem of JX_bin_12_pep (JianfengLiu1/Biohydrogen_GEMs_iMeta), a genome-scale metabolic model of an organism or community that the file does not name: 4 reactions.
The model file names no subsystems; reactions are grouped by the subsystem or pathway that their identifiers have in BiGG, VMH, KEGG or MetaCyc, so a group may be only a fragment of its pathway.

1. Methyltetrahydrofolate:corrinoid/iron-sulfur protein methyltransferase (MeTr)
   Corrinoid Iron sulfur protein + 5-Methyltetrahydrofolate <=> Methylcorrinoid iron sulfur protein + 5,6,7,8-Tetrahydrofolate  (cytosol)

2. CODH/Acetyl-CoA synthase (Wood-Ljundahl)
   CO2 + Coenzyme A + Ferredoxin (reduced form 4:2) + H+ + Methylcorrinoid iron sulfur protein => Acetyl-CoA + Corrinoid Iron sulfur protein + Ferredoxin (oxidized form 4:2) + H2O  (cytosol)

3. Formate Dehydrogenase(Ferredoxin dependent)
   CO2 + Ferredoxin (reduced form 4:2) + H+ <=> Ferredoxin (oxidized form 4:2) + Formate  (cytosol)

4. 5,10-methylenetetrahydrofolate reductase (Ferredoxin) Electron bifurcating
   Ferredoxin (oxidized form 4:2) + H+ + 5,10-Methylenetetrahydrofolate + 2 Nicotinamide adenine dinucleotide - reduced <=> 5-Methyltetrahydrofolate + Ferredoxin (reduced form 4:2) + 2 Nicotinamide adenine dinucleotide  (cytosol)

Subsystem: Wood Ljungadhl Pathway